Butanoate metabolism in Salmonella enterica subsp enterica serovar Newport str CVM N18486
Subsystem of AGORA2 Salmonella enterica subsp enterica serovar Newport str CVM N18486, a genome-scale metabolic model of Salmonella enterica subsp enterica serovar Newport str CVM N18486, version 2.01. It holds 11 reactions and 11 genes.

1. (S)-3-Hydroxybutanoyl-coa[c] 3-epimerase, EC 5.1.2.3
   (S)-3-hydroxybutanoyl-CoA(4-) <=> (R)-3-hydroxybutanoyl-CoA(4-)  (cytosol)
   Genes: (SEEN486_RS06105 or SEEN486_RS21345) or (SEEN486_RS06105 or SEEN486_RS21345)

2. (R)-3-Hydroxybutanoate:NAD+ oxidoreductase, EC 1.1.1.30
   (R)-3-hydroxybutyrate + NAD+ <=> Acetoacetate + H+ + NADH  (cytosol)
   Genes: SEEN486_RS00805

3. Acetyl-CoA:acetoacetyl-CoA transferase, reversible, EC 2.8.3.8
   Acetoacetyl-CoA + Acetate <=> Acetoacetate + Acetyl-CoA  (cytosol)
   Genes: SEEN486_RS16115 and SEEN486_RS16115

4. acetyl-CoA: 4-hydroxybutanoate CoA transferase, EC 2.8.3.-
   4-Hydroxybutanoate + Acetyl-CoA <=> 4-Hydroxybutyryl-CoA + Acetate  (cytosol)
   Genes: SEEN486_RS01890

5. Acetyl-CoA:butyrate-CoA transferase, reversible, EC 2.8.3.8
   Acetate + Butanoyl-CoA <=> Acetyl-CoA + Butyrate  (cytosol)
   Genes: SEEN486_RS16115 and SEEN486_RS16115

6. Glutaconyl-1-CoA carboxy-lyase
   Glutaconoyl-CoA <=> crotonoyl-CoA(4-) + CO2  (cytosol)
   Genes: WP_001180856.1

7. acyl-CoA dehydrogenase (butanoyl-CoA), EC 1.3.8.1
   crotonoyl-CoA(4-) + H+ + NADH <=> Butanoyl-CoA + NAD+  (cytosol)
   Genes: SEEN486_RS10990

8. glutaryl-CoA dehydrogenase, EC 1.3.8.6
   FAD + glutaryl-CoA(5-) + H+ => crotonoyl-CoA(4-) + CO2 + FADH2  (cytosol)

9. Hydroxymethylglutaryl-CoA lyase, EC 4.1.3.4
   Hydroxymethylglutaryl-CoA => Acetoacetate + Acetyl-CoA  (cytosol)
   Genes: SEEN486_RS01900

10. succinate-semialdehyde dehydrogenase (NAD), reversible, EC 1.2.1.16, 1.2.1.24
   H2O + NAD+ + Succinic semialdehyde <=> 2 H+ + NADH + Succinate  (cytosol)
   Genes: SEEN486_RS16945 or SEEN486_RS08965

11. succinate-semialdehyde dehydrogenase (NADP), reversible, EC 1.2.1.16
   H2O + NADP+ + Succinic semialdehyde <=> 2 H+ + NADPH + Succinate  (cytosol)
   Genes: SEEN486_RS00140

Genes: SEEN486_RS06105, SEEN486_RS21345, SEEN486_RS16115, SEEN486_RS01890, SEEN486_RS10990, SEEN486_RS00805, WP_001180856.1, SEEN486_RS01900, SEEN486_RS16945, SEEN486_RS08965, SEEN486_RS00140